Methionine Biosynthesis in Porphyromonas gingivalis W83
Subsystem of Porphyromonas gingivalis W83 SEED model (ModelSEED/ProjectNotebooks), a genome-scale metabolic model of Porphyromonas gingivalis W83. It holds 3 reactions and 3 genes.

reaction | equation | compartment | EC | gene rule | PMID
rxn00143: S-Adenosyl-L-homocysteine homocysteinylribohydrolase | H2O + S-Adenosyl-homocysteine ⇌ Adenine + S-Ribosylhomocysteine | cytosol | 3.2.2.9 | peg.433 | -
rxn05958: S-(5-deoxy-D-ribos-5-yl)-L-homocysteine homocysteine-lyase | S-Ribosylhomocysteine ⇌ Homocysteine + 4-5-dihydroxy-2-3-pentanedione | cytosol | 4.4.1.21 | peg.434 | -
rxn00126: ATP:L-methione S-adenosyltransferase | H2O + ATP + L-Methionine → Phosphate + PPi + S-Adenosyl-L-methionine | cytosol | 2.5.1.6 | peg.1622 | -

Genes: peg.433, peg.434, peg.1622